Transport in an organism or community that the file does not name (part 2 of 2)
Subsystem of P1_C6 (Mvgnu/glyclact), a genome-scale metabolic model of an organism or community that the file does not name. It holds 188 reactions and 211 genes.
The model file names no subsystems; reactions are grouped by the subsystem or pathway that their identifiers have in BiGG, VMH, KEGG or MetaCyc, so a group may be only a fragment of its pathway.

92. Inosine transport in via proton symport (INSt2)
   H+ [extracellular space] + Inosine [extracellular space] -> H+ [cytosol] + Inosine [cytosol]
   Genes: BHEGOBKO_03573
   Rhea 29963, 29964; MetaNetX MNXR100850

93. Isethionate transport via ABC system (ISTNTabc)
   ATP [cytosol] + H2O [cytosol] + Isethionate [extracellular space] -> ADP [cytosol] + H+ [cytosol] + Isethionate [cytosol] + Phosphate [cytosol]
   Genes: BHEGOBKO_02467 and BHEGOBKO_02468 and BHEGOBKO_02469
   MetaNetX MNXR100880

94. Potassium ABC transporter (Kabc), EC 3.6.3.10, 3.6.3.12
   ATP [cytosol] + H2O [cytosol] + Potassium [extracellular space] -> ADP [cytosol] + H+ [cytosol] + Potassium [cytosol] + Phosphate [cytosol]
   Genes: BHEGOBKO_04218 and BHEGOBKO_04219 and BHEGOBKO_04220
   Rhea 16777, 16778; MetaNetX MNXR100657

95. Lactose transport via ABC system (import) (LCTSabc)
   ATP [cytosol] + H2O [cytosol] + Lactose [extracellular space] -> ADP [cytosol] + H+ [cytosol] + Lactose [cytosol] + Phosphate [cytosol]
   MetaNetX MNXR101024

96. Cysteate transport via ABC system (LCYSTabc)
   L-Cysteate [extracellular space] + ATP [cytosol] + H2O [cytosol] -> L-Cysteate [cytosol] + ADP [cytosol] + H+ [cytosol] + Phosphate [cytosol]
   Genes: BHEGOBKO_02467 and BHEGOBKO_02468 and BHEGOBKO_02469
   MetaNetX MNXR101033

97. L-leucine transport via ABC system (LEUabc)
   ATP [cytosol] + H2O [cytosol] + L-Leucine [extracellular space] -> ADP [cytosol] + H+ [cytosol] + L-Leucine [cytosol] + Phosphate [cytosol]
   Genes: BHEGOBKO_00508 or BHEGOBKO_02047 or BHEGOBKO_03536 or (BHEGOBKO_00882 and BHEGOBKO_00883 and BHEGOBKO_00884)
   Rhea 29807, 29808; MetaNetX MNXR101054

98. L leucine reversible transport via proton symport (LEUt2r)
   H+ [extracellular space] + L-Leucine [extracellular space] -> H+ [cytosol] + L-Leucine [cytosol]
   Genes: BHEGOBKO_00900 or BHEGOBKO_03610
   MetaNetX MNXR101055

99. Lipoate transport via proton symport (LIPOPBt)
   H+ [extracellular space] + Lipoate [extracellular space] -> H+ [cytosol] + Lipoate [cytosol]
   Genes: BHEGOBKO_04814

100. Tripeptide transport (LYSGLUGLYtr)
   ATP [cytosol] + H2O [cytosol] + Lysine-glutamine-glycine tripeptide [extracellular space] -> ADP [cytosol] + H+ [cytosol] + Lysine-glutamine-glycine tripeptide [cytosol] + Phosphate [cytosol]
   Genes: BHEGOBKO_05758

101. L lysine transport out via proton antiport reversible (LYSt3r)
   H+ [extracellular space] + L-Lysine [cytosol] -> H+ [cytosol] + L-Lysine [extracellular space]
   Genes: BHEGOBKO_00824 or BHEGOBKO_04736
   MetaNetX MNXR101267

102. MALTHPabc
   ATP [cytosol] + H2O [cytosol] + Maltoheptaose [extracellular space] -> ADP [cytosol] + H+ [cytosol] + Maltoheptaose [cytosol] + Phosphate [cytosol]
   MetaNetX MNXR101352

103. Maltohexaose transport via ABC system (MALTHXabc)
   ATP [cytosol] + H2O [cytosol] + Maltohexaose [extracellular space] -> ADP [cytosol] + H+ [cytosol] + Maltohexaose [cytosol] + Phosphate [cytosol]
   Genes: BHEGOBKO_00361 and BHEGOBKO_00366
   MetaNetX MNXR101353

104. Maltotriose transport via ABC system (MALTTRabc), EC 3.6.3
   ATP [cytosol] + H2O [cytosol] + Maltotriose [extracellular space] -> ADP [cytosol] + H+ [cytosol] + Maltotriose [cytosol] + Phosphate [cytosol]
   Genes: BHEGOBKO_00361 and BHEGOBKO_00366
   MetaNetX MNXR101358

105. Maltose transport via ABC system (MALTabc), EC 3.6.3.19
   ATP [cytosol] + H2O [cytosol] + Maltose [extracellular space] -> ADP [cytosol] + H+ [cytosol] + Maltose [cytosol] + Phosphate [cytosol]
   Genes: BHEGOBKO_00361 or BHEGOBKO_00366 or BHEGOBKO_03370 or (BHEGOBKO_00361 and BHEGOBKO_00362 and BHEGOBKO_00363)
   Rhea 22132, 22133; MetaNetX MNXR101362

106. Maltose transport via PEP:Pyr PTS (MALTpts)
   Maltose [extracellular space] + Phosphoenolpyruvate [cytosol] -> Maltose 6'-phosphate [cytosol] + Pyruvate [cytosol]
   Genes: BHEGOBKO_03523 or (BHEGOBKO_00401 and BHEGOBKO_00402)
   MetaNetX MNXR101363

107. Namalate symporter (MALt4)
   L-Malate [extracellular space] + Sodium [extracellular space] -> L-Malate [cytosol] + Sodium [cytosol]
   Genes: BHEGOBKO_03359
   MetaNetX MNXR101368

108. MAN1P transport inout via proton symport (MAN1Pt6)
   H+ [extracellular space] + D-Mannose 1-phosphate [extracellular space] <-> H+ [cytosol] + D-Mannose 1-phosphate [cytosol]
   MetaNetX MNXR101377

109. D-mannose transport via PEP:Pyr PTS (MANpts)
   D-Mannose [extracellular space] + Phosphoenolpyruvate [cytosol] -> D-Mannose 6-phosphate [cytosol] + Pyruvate [cytosol]
   Genes: BHEGOBKO_02010 or (BHEGOBKO_00401 and BHEGOBKO_00402)
   MetaNetX MNXR101401

110. L-Methionine S-oxide transport via ABC system (METSOX1abc)
   ATP [cytosol] + H2O [cytosol] + L-Methionine Sulfoxide [extracellular space] -> ADP [cytosol] + H+ [cytosol] + L-Methionine Sulfoxide [cytosol] + Phosphate [cytosol]
   Genes: BHEGOBKO_01870 or BHEGOBKO_03593

111. L-Methionine R-oxide transport via ABC system (METSOX2abc)
   ATP [cytosol] + H2O [cytosol] + L-methionine-R-sulfoxide [extracellular space] -> ADP [cytosol] + H+ [cytosol] + L-methionine-R-sulfoxide [cytosol] + Phosphate [cytosol]
   Genes: BHEGOBKO_01870 or BHEGOBKO_03593

112. L methionine R oxide transport via ABC system (METSRabc)
   ATP [cytosol] + H2O [cytosol] + L methionine R oxide [extracellular space] -> ADP [cytosol] + H+ [cytosol] + L methionine R oxide [cytosol] + Phosphate [cytosol]
   Genes: BHEGOBKO_01826 or (BHEGOBKO_01870 and BHEGOBKO_01872 and BHEGOBKO_01873)
   MetaNetX MNXR101487

113. L methionine S oxide transport via ABC system (METSabc)
   ATP [cytosol] + H2O [cytosol] + L Methionine S oxide [extracellular space] -> ADP [cytosol] + H+ [cytosol] + L Methionine S oxide [cytosol] + Phosphate [cytosol]
   Genes: BHEGOBKO_01826 or (BHEGOBKO_01870 and BHEGOBKO_01872 and BHEGOBKO_01873)
   MetaNetX MNXR101482

114. L-methionine transport via ABC system (METabc)
   ATP [cytosol] + H2O [cytosol] + L-Methionine [extracellular space] -> ADP [cytosol] + H+ [cytosol] + L-Methionine [cytosol] + Phosphate [cytosol]
   Genes: BHEGOBKO_00508 or BHEGOBKO_01826 or BHEGOBKO_02047 or BHEGOBKO_03536 or BHEGOBKO_04546 or BHEGOBKO_05007 or (BHEGOBKO_01870 and BHEGOBKO_03595) or (BHEGOBKO_03593 and BHEGOBKO_03595) or (BHEGOBKO_01870 and BHEGOBKO_01872 and BHEGOBKO_01873) or (BHEGOBKO_01870 and BHEGOBKO_03595 and BHEGOBKO_05007) or (BHEGOBKO_03593 and BHEGOBKO_03595 and BHEGOBKO_05007)
   Rhea 29779, 29780; MetaNetX MNXR101489

115. Magnesium transport in/out via permease (no H+) (MGt5)
   Magnesium [cytosol] <-> Magnesium [extracellular space]
   Genes: BHEGOBKO_00439 or BHEGOBKO_00774 or BHEGOBKO_01503 or BHEGOBKO_01780 or BHEGOBKO_02691 or BHEGOBKO_04433 or BHEGOBKO_05238
   Rhea 29827, 29828; MetaNetX MNXR101507

116. Mannitol transport via PEP:Pyr PTS (MNLpts)
   D-Mannitol [extracellular space] + Phosphoenolpyruvate [cytosol] -> D-Mannitol 1-phosphate [cytosol] + Pyruvate [cytosol]
   Genes: BHEGOBKO_02010 or BHEGOBKO_04262 or (BHEGOBKO_00401 and BHEGOBKO_00402)
   MetaNetX MNXR101677

117. Manganese transport via ABC system (MNabc), EC 3.6.3.35
   ATP [cytosol] + H2O [cytosol] + Manganese [extracellular space] -> ADP [cytosol] + H+ [cytosol] + Manganese [cytosol] + Phosphate [cytosol]
   Genes: BHEGOBKO_02024 or BHEGOBKO_02972
   Rhea 17365, 17366; MetaNetX MNXR101680

118. Manganese transport in via proton symport (MNt2)
   H+ [extracellular space] + Manganese [extracellular space] -> H+ [cytosol] + Manganese [cytosol]
   Genes: BHEGOBKO_00930
   Rhea 29007, 29008; MetaNetX MNXR101681

119. Methanesulfonate transport via ABC system (MSO3abc)
   ATP [cytosol] + H2O [cytosol] + Methanesulfonate [extracellular space] -> ADP [cytosol] + H+ [cytosol] + Methanesulfonate [cytosol] + Phosphate [cytosol]
   Genes: BHEGOBKO_02467 and BHEGOBKO_02468 and BHEGOBKO_02469
   MetaNetX MNXR101741

120. Potassium/sodium symport system (periplasm) (NAKt2pp)
   Potassium [periplasm] + Sodium [periplasm] -> Potassium [cytosol] + Sodium [cytosol]
   Genes: BHEGOBKO_01932

121. Sodium proton antiporter (H:NA is 2) (NAt3_2)
   2 H+ [extracellular space] + Sodium [cytosol] -> 2 H+ [cytosol] + Sodium [extracellular space]
   Genes: BHEGOBKO_01124
   Rhea 29251, 29252; MetaNetX MNXR101915

122. Octadecanoate transport via proton symport (OCDCAt2pp)
   H+ [periplasm] + Octadecanoate (n-C18:0) [periplasm] -> H+ [cytosol] + Octadecanoate (n-C18:0) [cytosol]
   MetaNetX MNXR102142

123. Ornithine transport in via proton symport (ORNt2)
   H+ [extracellular space] + L Ornithine [extracellular space] -> H+ [cytosol] + L Ornithine [cytosol]
   Genes: BHEGOBKO_04319
   MetaNetX MNXR102224

124. PACt2r
   H+ [extracellular space] + Phenylacetic acid [extracellular space] -> H+ [cytosol] + Phenylacetic acid [cytosol]
   MetaNetX MNXR102321

125. Phosphate transport via ABC system (PIabc), EC 3.6.3.27
   ATP [cytosol] + H2O [cytosol] + Phosphate [extracellular space] -> ADP [cytosol] + H+ [cytosol] + 2 Phosphate [cytosol]
   Genes: BHEGOBKO_01826 or (BHEGOBKO_03224 and BHEGOBKO_03225 and BHEGOBKO_03226) or (BHEGOBKO_00627 and BHEGOBKO_00628 and BHEGOBKO_00629 and BHEGOBKO_00630) or (BHEGOBKO_01826 and BHEGOBKO_03224 and BHEGOBKO_03225 and BHEGOBKO_03226)
   Rhea 24440, 24441; MetaNetX MNXR102870

126. Diphosphate transport in via ABC system (PPIabc)
   ATP [cytosol] + H2O [cytosol] + Diphosphate [extracellular space] -> ADP [cytosol] + H+ [cytosol] + Phosphate [cytosol] + Diphosphate [cytosol]
   Genes: BHEGOBKO_01826 and BHEGOBKO_03224 and BHEGOBKO_03225 and BHEGOBKO_03226
   MetaNetX MNXR103111

127. Tripeptide Opp3 transport (PROHISGLUtr)
   ATP [cytosol] + H2O [cytosol] + Proline-histidine-glutamine tripeptide [extracellular space] -> ADP [cytosol] + H+ [cytosol] + Phosphate [cytosol] + Proline-histidine-glutamine tripeptide [cytosol]
   Genes: BHEGOBKO_03964 and BHEGOBKO_05567 and BHEGOBKO_05568 and BHEGOBKO_05569 and BHEGOBKO_05570

128. L-proline transport via ABC system (PROabc)
   ATP [cytosol] + H2O [cytosol] + L-Proline [extracellular space] -> ADP [cytosol] + H+ [cytosol] + Phosphate [cytosol] + L-Proline [cytosol]
   Genes: BHEGOBKO_00508 or BHEGOBKO_02047 or BHEGOBKO_03536 or BHEGOBKO_05957 or (BHEGOBKO_02342 and BHEGOBKO_02343) or (BHEGOBKO_02923 and BHEGOBKO_02924)
   Rhea 29815, 29816; MetaNetX MNXR103210

129. Putrescine transport via ABC system (PTRCabc), EC 3.6.3.31
   ATP [cytosol] + H2O [cytosol] + Putrescine [extracellular space] -> ADP [cytosol] + H+ [cytosol] + Phosphate [cytosol] + Putrescine [cytosol]
   Genes: BHEGOBKO_01000 or BHEGOBKO_04175 or BHEGOBKO_04178 or (BHEGOBKO_01051 and BHEGOBKO_04175) or (BHEGOBKO_04176 and BHEGOBKO_04178) or (BHEGOBKO_04175 and BHEGOBKO_04176 and BHEGOBKO_04178) or (BHEGOBKO_04175 and BHEGOBKO_04176 and BHEGOBKO_04177 and BHEGOBKO_04178)
   Rhea 29995, 29996; MetaNetX MNXR103338

130. Riboflavin transport in via proton symport (RIBFLVt2)
   H+ [extracellular space] + Riboflavin C17H20N4O6 [extracellular space] -> H+ [cytosol] + Riboflavin C17H20N4O6 [cytosol]
   Genes: BHEGOBKO_01261 and BHEGOBKO_05268 and BHEGOBKO_05269 and BHEGOBKO_05270
   MetaNetX MNXR104030

131. L-rhamnose transport (ATP-dependent) (RMNabc)
   ATP [cytosol] + H2O [cytosol] + L-Rhamnose [extracellular space] -> ADP [cytosol] + H+ [cytosol] + Phosphate [cytosol] + L-Rhamnose [cytosol]
   Genes: BHEGOBKO_04275 and BHEGOBKO_05062 and BHEGOBKO_05063
   MetaNetX MNXR104040

132. Salicin transport via PEP:Pyr PTS (SALCpts)
   Phosphoenolpyruvate [cytosol] + Salicin [extracellular space] -> Pyruvate [cytosol] + Salicin 6-phosphate [cytosol]
   Genes: BHEGOBKO_00401 and BHEGOBKO_00402
   MetaNetX MNXR104266

133. Tripeptide transport (SERGLUGLNtr)
   ATP [cytosol] + H2O [cytosol] + Serine-glutamine-glycine tripeptide [extracellular space] -> ADP [cytosol] + H+ [cytosol] + Phosphate [cytosol] + Serine-glutamine-glycine tripeptide [cytosol]
   Genes: BHEGOBKO_05758 or (BHEGOBKO_03964 and BHEGOBKO_05567 and BHEGOBKO_05568 and BHEGOBKO_05569 and BHEGOBKO_05570)

134. L serine reversible transport via proton symport (SERt2r)
   H+ [extracellular space] + L-Serine [extracellular space] -> H+ [cytosol] + L-Serine [cytosol]
   Genes: BHEGOBKO_04853
   Rhea 28887, 28888; MetaNetX MNXR104352

135. Siderophore Mediated Iron Acquisition: Staphyloferrin A transport via ABC (SMIA1abc)
   ATP [cytosol] + H2O [cytosol] + Iron bound extracellular staphyloferrin B [extracellular space] -> ADP [cytosol] + Fe2+ [cytosol] + H+ [cytosol] + Phosphate [cytosol] + Staphyloferrin B [cytosol]
   Genes: BHEGOBKO_00025

136. STFRNBt
   Staphyloferrin B [cytosol] -> Staphyloferrin B [extracellular space]
   Genes: BHEGOBKO_00943

137. Siderophore Mediated Iron Acquisition: Staphyloferrin B transport via ABC (SMIA2abc)
   ATP [cytosol] + H2O [cytosol] + Iron bound extracellular staphyloferrin A [extracellular space] -> ADP [cytosol] + Fe2+ [cytosol] + H+ [cytosol] + Phosphate [cytosol] + Staphyloferrin A [cytosol]
   Genes: BHEGOBKO_00025 and BHEGOBKO_00725

138. Siderophore Mediated Iron Acquisition: Staphyloferrin A export (SMIA1Eabc)
   ATP [cytosol] + H2O [cytosol] + Staphyloferrin A [cytosol] -> ADP [cytosol] + H+ [cytosol] + Phosphate [cytosol] + Staphyloferrin A [extracellular space]
   Genes: BHEGOBKO_00025

139. STFRNAt
   Staphyloferrin A [cytosol] -> Staphyloferrin A [extracellular space]
   Genes: BHEGOBKO_01964

140. Sulfate transport in via proton symport (SO4t2)
   H+ [extracellular space] + Sulfate [extracellular space] -> H+ [cytosol] + Sulfate [cytosol]
   Genes: BHEGOBKO_03285 or BHEGOBKO_04283
   Rhea 28574, 28575; MetaNetX MNXR104466

141. Spermidine transport via ABC system (SPMDabc), EC 3.6.3.31
   ATP [cytosol] + H2O [cytosol] + Spermidine [extracellular space] -> ADP [cytosol] + H+ [cytosol] + Phosphate [cytosol] + Spermidine [cytosol]
   Genes: BHEGOBKO_04175 or BHEGOBKO_04176 or BHEGOBKO_04178 or (BHEGOBKO_01051 and BHEGOBKO_04175) or (BHEGOBKO_04176 and BHEGOBKO_04178) or (BHEGOBKO_04175 and BHEGOBKO_04176 and BHEGOBKO_04177 and BHEGOBKO_04178)
   Rhea 29999, 30000; MetaNetX MNXR104494

142. Sucrose ABC transporter (periplasm) (SUCRabcpp_syn)
   ATP [cytosol] + H2O [cytosol] + Sucrose [periplasm] -> ADP [cytosol] + H+ [cytosol] + Phosphate [cytosol] + Sucrose [cytosol]
   Genes: BHEGOBKO_03371
   MetaNetX MNXR104639

143. Sucrose transport via PEP:Pyr PTS (SUCpts)
   Phosphoenolpyruvate [cytosol] + Sucrose [extracellular space] -> Pyruvate [cytosol] + Sucrose 6-phosphate [cytosol]
   Genes: BHEGOBKO_02010 or BHEGOBKO_03307 or (BHEGOBKO_00401 and BHEGOBKO_00402) or (BHEGOBKO_00401 and BHEGOBKO_00402 and BHEGOBKO_04296)
   MetaNetX MNXR104643

144. Sulfoacetate transport via ABC system (SULAabc)
   ATP [cytosol] + H2O [cytosol] + Sulfoacetate [extracellular space] -> ADP [cytosol] + H+ [cytosol] + Phosphate [cytosol] + Sulfoacetate [cytosol]
   Genes: BHEGOBKO_02467 and BHEGOBKO_02468 and BHEGOBKO_02469
   MetaNetX MNXR104645

145. Sulfate transport via ABC system (SULabc), EC 3.6.3.25
   ATP [cytosol] + H2O [cytosol] + Sulfate [extracellular space] -> ADP [cytosol] + H+ [cytosol] + Phosphate [cytosol] + Sulfate [cytosol]
   Genes: BHEGOBKO_01051 or (BHEGOBKO_04807 and BHEGOBKO_04808 and BHEGOBKO_04809 and BHEGOBKO_04810)
   Rhea 10192, 10193; MetaNetX MNXR104655

146. Sulfur diffusion (St)
   Sulfur [extracellular space] <-> Sulfur [cytosol]
   Genes: none (spontaneous)
   MetaNetX MNXR138845

147. Taurine transport via ABC system (TAURabc), EC 3.6.3.36
   ATP [cytosol] + H2O [cytosol] + Taurine [extracellular space] -> ADP [cytosol] + H+ [cytosol] + Phosphate [cytosol] + Taurine [cytosol]
   Genes: BHEGOBKO_05385 or (BHEGOBKO_02467 and BHEGOBKO_02468 and BHEGOBKO_02469)
   Rhea 14613, 14614; MetaNetX MNXR104732

148. Thymidine transport in via proton symport (THMDt2)
   H+ [extracellular space] + Thymidine [extracellular space] -> H+ [cytosol] + Thymidine [cytosol]
   Genes: BHEGOBKO_00914 or BHEGOBKO_01336 or BHEGOBKO_02098 or BHEGOBKO_03573
   Rhea 29955, 29956; MetaNetX MNXR104818

149. Thiamine transport via ABC system (THMabc)
   ATP [cytosol] + H2O [cytosol] + Thiamin [extracellular space] -> ADP [cytosol] + H+ [cytosol] + Phosphate [cytosol] + Thiamin [cytosol]
   Genes: BHEGOBKO_02182 or BHEGOBKO_02183 or (BHEGOBKO_02182 and BHEGOBKO_02183)
   MetaNetX MNXR138862

150. Trehalose transport via PEP:Pyr PTS (TREpts), EC 2.7.1.69
   Phosphoenolpyruvate [cytosol] + Trehalose [extracellular space] -> Pyruvate [cytosol] + Alpha,alpha'-Trehalose 6-phosphate [cytosol]
   Genes: BHEGOBKO_02010 or (BHEGOBKO_00401 and BHEGOBKO_00402 and BHEGOBKO_03307)
   MetaNetX MNXR104931

151. Tetracyline/H+ Antiport (TTRCYCtm)
   H+ [extracellular space] + Tetracycline [cytosol] -> H+ [cytosol] + Tetracycline [extracellular space]
   Genes: BHEGOBKO_03088

152. Urate permease (URATEt_1)
   H+ [extracellular space] + Urate [extracellular space] -> H+ [cytosol] + Urate [cytosol]
   Genes: BHEGOBKO_01172
   MetaNetX MNXR105146

153. Uracil transport in via proton symport (URAt2)
   H+ [extracellular space] + Uracil [extracellular space] -> H+ [cytosol] + Uracil [cytosol]
   Genes: BHEGOBKO_00232 or BHEGOBKO_03111
   Rhea 29239, 29240; MetaNetX MNXR105148

154. L-valine transport via ABC system (VALabc)
   ATP [cytosol] + H2O [cytosol] + L-Valine [extracellular space] -> ADP [cytosol] + H+ [cytosol] + Phosphate [cytosol] + L-Valine [cytosol]
   Genes: BHEGOBKO_00508 or BHEGOBKO_02047 or BHEGOBKO_03536 or (BHEGOBKO_00882 and BHEGOBKO_00883 and BHEGOBKO_00884)
   Rhea 29803, 29804; MetaNetX MNXR105187

155. L valine reversible transport via proton symport (VALt2r)
   H+ [extracellular space] + L-Valine [extracellular space] -> H+ [cytosol] + L-Valine [cytosol]
   Genes: BHEGOBKO_00900 or BHEGOBKO_03610
   MetaNetX MNXR105188

156. Xanthine transport in via proton symport (XANt2)
   H+ [extracellular space] + Xanthine [extracellular space] -> H+ [cytosol] + Xanthine [cytosol]
   Genes: BHEGOBKO_01172 or BHEGOBKO_03111
   Rhea 29663, 29664; MetaNetX MNXR105227

157. D-xylose transport via ABC system (XYLabc)
   ATP [cytosol] + H2O [cytosol] + D-Xylose [extracellular space] -> ADP [cytosol] + H+ [cytosol] + Phosphate [cytosol] + D-Xylose [cytosol]
   Genes: BHEGOBKO_00080 or (BHEGOBKO_04275 and BHEGOBKO_05060 and BHEGOBKO_05062 and BHEGOBKO_05063)
   Rhea 29899, 29900; MetaNetX MNXR105268

158. Facilitated diffusion (r0963)
   Folate [extracellular space] -> Folate [cytosol]
   Genes: BHEGOBKO_05268 and BHEGOBKO_05269 and BHEGOBKO_05270
   MetaNetX MNXR105408

159. Acetoin transport via ABC system (ACTNabc)
   R Acetoin [extracellular space] + ATP [cytosol] + H2O [cytosol] -> R Acetoin [cytosol] + ADP [cytosol] + H+ [cytosol] + Phosphate [cytosol]
   Genes: BHEGOBKO_02607 or (BHEGOBKO_00432 and BHEGOBKO_00434 and BHEGOBKO_02041 and BHEGOBKO_02834)
   MetaNetX MNXR95424

160. Acetoin efflux  via ABC system (ACTNabc1)
   R Acetoin [cytosol] + ATP [cytosol] + H2O [cytosol] -> R Acetoin [extracellular space] + ADP [cytosol] + H+ [cytosol] + Phosphate [cytosol]
   Genes: BHEGOBKO_00432 and BHEGOBKO_00434 and BHEGOBKO_02041 and BHEGOBKO_02834
   MetaNetX MNXR95425

161. Calcium efflux  via ABC system (CA2abc1), EC 3.6.3.8
   ATP [cytosol] + Calcium [cytosol] + H2O [cytosol] -> ADP [cytosol] + Calcium [extracellular space] + H+ [cytosol] + Phosphate [cytosol]
   Genes: BHEGOBKO_00218
   Rhea 18105, 18106; MetaNetX MNXR96435

162. Citrate transport in via Ca complex (CITt14)
   Calcium [extracellular space] + Citrate [extracellular space] + H+ [extracellular space] -> Calcium [cytosol] + Citrate [cytosol] + H+ [cytosol]
   Genes: BHEGOBKO_03377
   MetaNetX MNXR96744

163. Calcium transport inout via proton antiporter (CAt4)
   Calcium [cytosol] + H+ [extracellular space] -> Calcium [extracellular space] + H+ [cytosol]
   Genes: BHEGOBKO_03472
   MetaNetX MNXR96437

164. Cobalt (Co+2) transport via diffusion (extracellular to cytoplasm) (COBALTt5)
   Co2+ [cytosol] <-> Co2+ [extracellular space]
   Genes: BHEGOBKO_00774 or BHEGOBKO_05238
   Rhea 28578, 28579; MetaNetX MNXR96821

165. Cobalt transport via ABC system (COabc)
   ATP [cytosol] + Co2+ [extracellular space] + H2O [cytosol] -> ADP [cytosol] + Co2+ [cytosol] + H+ [cytosol] + Phosphate [cytosol]
   Genes: BHEGOBKO_01662 or BHEGOBKO_05059 or (BHEGOBKO_05268 and BHEGOBKO_05269 and BHEGOBKO_05270)
   Rhea 32779, 32780; MetaNetX MNXR96862

166. LACLt2
   L-Lactate [extracellular space] <-> L-Lactate [cytosol]
   Genes: BHEGOBKO_02089

167. Malate HNa lactate antiporter (MALt10)
   2 H+ [extracellular space] + L-Lactate [cytosol] + L-Malate [extracellular space] + Sodium [cytosol] -> 2 H+ [cytosol] + L-Lactate [extracellular space] + L-Malate [cytosol] + Sodium [extracellular space]
   Genes: BHEGOBKO_01024
   MetaNetX MNXR101369

168. D-methionine transport via ABC system (METDabc)
   ATP [cytosol] + H2O [cytosol] + D-Methionine [extracellular space] -> ADP [cytosol] + H+ [cytosol] + D-Methionine [cytosol] + Phosphate [cytosol]
   Genes: BHEGOBKO_01826 or BHEGOBKO_01870 or BHEGOBKO_04546 or (BHEGOBKO_01000 and BHEGOBKO_05009) or (BHEGOBKO_01870 and BHEGOBKO_01872 and BHEGOBKO_01873) or (BHEGOBKO_03593 and BHEGOBKO_03595 and BHEGOBKO_05007)
   Rhea 29767, 29768; MetaNetX MNXR101472

169. Methionine antiporter (METte)
   H+ [extracellular space] + D-Methionine [cytosol] -> H+ [cytosol] + D-Methionine [extracellular space]
   Genes: BHEGOBKO_01309

170. Molybdate transport via ABC system (MOBDabc), EC 3.6.3.29
   ATP [cytosol] + H2O [cytosol] + Molybdate [extracellular space] -> ADP [cytosol] + H+ [cytosol] + Molybdate [cytosol] + Phosphate [cytosol]
   Genes: BHEGOBKO_05038 or (BHEGOBKO_05036 and BHEGOBKO_05037 and BHEGOBKO_05038)
   Rhea 22020, 22021; MetaNetX MNXR101689

171. T06232b (MOBDabc_rev), EC 3.6.3.29
   ATP [cytosol] + H2O [cytosol] + Molybdate [cytosol] -> ADP [cytosol] + H+ [cytosol] + Molybdate [extracellular space] + Phosphate [cytosol]

172. Nickel transport via ABC system (NIabc), EC 3.6.3.24
   ATP [cytosol] + H2O [cytosol] + Nickel [extracellular space] -> ADP [cytosol] + H+ [cytosol] + Nickel [cytosol] + Phosphate [cytosol]
   Genes: BHEGOBKO_05059 or (BHEGOBKO_03911 and BHEGOBKO_05347) or (BHEGOBKO_04274 and BHEGOBKO_05059)
   Rhea 15557, 15558; MetaNetX MNXR101959

173. Nickel transport in/out via permease(noH+) (NIt5)
   Nickel [cytosol] <-> Nickel [extracellular space]
   Genes: BHEGOBKO_03911
   Rhea 29831, 29832; MetaNetX MNXR101958

174. Nitrite transport in via proton symport, reversible (NO2t2r)
   H+ [extracellular space] + Nitrite [extracellular space] -> H+ [cytosol] + Nitrite [cytosol]
   Genes: BHEGOBKO_04156
   MetaNetX MNXR101984

175. Nitrite transport out via proton antiport (NO2t3)
   H+ [extracellular space] + Nitrite [cytosol] -> H+ [cytosol] + Nitrite [extracellular space]
   Genes: BHEGOBKO_04156
   Rhea 28979, 28980; MetaNetX MNXR101985

176. D-ribose transport via ABC system (RIBabc), EC 3.6.3.17
   ATP [cytosol] + H2O [cytosol] + D-Ribose [extracellular space] -> ADP [cytosol] + H+ [cytosol] + Phosphate [cytosol] + D-Ribose [cytosol]
   Genes: BHEGOBKO_01327 or BHEGOBKO_03370 or (BHEGOBKO_00079 and BHEGOBKO_03276) or (BHEGOBKO_00080 and BHEGOBKO_03279) or (BHEGOBKO_03274 and BHEGOBKO_03275 and BHEGOBKO_03276 and BHEGOBKO_03277)
   Rhea 29903, 29904; MetaNetX MNXR104034

177. D ribose transport out via ABC system (RIBabc1)
   ATP [cytosol] + H2O [cytosol] + D-Ribose [cytosol] -> ADP [cytosol] + H+ [cytosol] + Phosphate [cytosol] + D-Ribose [extracellular space]
   Genes: BHEGOBKO_03274 and BHEGOBKO_03275 and BHEGOBKO_03276 and BHEGOBKO_03277
   Rhea 29903, 29904; MetaNetX MNXR104035

178. Zinc transport out via antiport (ZN2t4)
   H+ [extracellular space] + Potassium [extracellular space] + Zinc [cytosol] -> H+ [cytosol] + Potassium [cytosol] + Zinc [extracellular space]
   Genes: BHEGOBKO_01033
   MetaNetX MNXR105279

179. Zinc transport via ABC system (ZNabc), EC 3.6.3.5
   ATP [cytosol] + H2O [cytosol] + Zinc [extracellular space] -> ADP [cytosol] + H+ [cytosol] + Phosphate [cytosol] + Zinc [cytosol]
   Genes: BHEGOBKO_03340 or BHEGOBKO_05059 or (BHEGOBKO_00789 and BHEGOBKO_02609) or (BHEGOBKO_00639 and BHEGOBKO_00640 and BHEGOBKO_00789)
   Rhea 29795, 29796; MetaNetX MNXR105281

Boundary reactions, extracellular space, both ways: Guanosine 3 phosphate; L Arabinitol.

Boundary reactions, cytosol, both ways: Arsenite; R R 2 3 Butanediol; Benzaldehyde; Indole 3 acetaldehyde; Phenylethyl alcohol.

Boundary reactions, extracellular space, leaves the system: Pimelate; Trithionate.